One subsystem of Helicobacter_pylori_26695_SEED_model (dengxiao01/model_contorl), a genome-scale metabolic model of Helicobacter pylori 26695: 34 reactions and 8 genes.
The model file names no subsystems; reactions are grouped by the subsystem or pathway that their identifiers have in BiGG, VMH, KEGG or MetaCyc, so a group may be only a fragment of its pathway.

1. mnxr100238c2c3
   PMF [extracellular region] + D-glucose [extracellular region] <-> PMF [cytoplasm] + D-glucose [cytoplasm]
   Genes: peg.1161

2. mnxr101277c2c3
   PMF [extracellular region] + (S)-lactate [extracellular region] <-> PMF [cytoplasm] + (S)-lactate [cytoplasm]
   Genes: peg.138 and peg.139

3. mnxr104622c2c3
   PMF [extracellular region] + succinate [extracellular region] <-> PMF [cytoplasm] + succinate [cytoplasm]
   Genes: peg.716

4. mnxr146138c2c3
   PMF [extracellular region] + L-proline [extracellular region] <-> PMF [cytoplasm] + L-proline [cytoplasm]
   Genes: peg.925

5. mnxr188992c2c3
   PMF [extracellular region] + uridine [extracellular region] <-> PMF [cytoplasm] + uridine [cytoplasm]
   Genes: peg.1167

6. mnxr95207c2c3
   PMF [extracellular region] + acetoacetate [extracellular region] <-> PMF [cytoplasm] + acetoacetate [cytoplasm]
   Genes: peg.685

7. mnxr97080c2c3
   PMF [extracellular region] + 2'-deoxyadenosine [extracellular region] <-> PMF [cytoplasm] + 2'-deoxyadenosine [cytoplasm]
   Genes: peg.1167

8. mnxr97209c2c3
   PMF [extracellular region] + 2'-deoxycytidine [extracellular region] <-> PMF [cytoplasm] + 2'-deoxycytidine [cytoplasm]
   Genes: peg.1167

9. mnxr97325c2c3
   PMF [extracellular region] + 2'-deoxyguanosine [extracellular region] <-> PMF [cytoplasm] + 2'-deoxyguanosine [cytoplasm]
   Genes: peg.1167

10. mnxr97465c2c3
   PMF [extracellular region] + 2'-deoxyinosine [extracellular region] <-> PMF [cytoplasm] + 2'-deoxyinosine [cytoplasm]
   Genes: peg.1167

11. mnxr97820c2c3
   PMF [extracellular region] + 2'-deoxyuridine [extracellular region] <-> PMF [cytoplasm] + 2'-deoxyuridine [cytoplasm]
   Genes: peg.1167

12. mnxr102090c2c3
   O2 [extracellular region] <-> O2 [cytoplasm]
   Genes: none (spontaneous)

13. mnxr146728c2c3
   urea [extracellular region] <-> urea [cytoplasm]
   Genes: peg.69

14. mnxr96810c2c3
   CO2 [extracellular region] <-> CO2 [cytoplasm]
   Genes: none (spontaneous)

15. mnxr98641c2c3
   H2O [cytoplasm] -> H2O [extracellular region]
   Genes: none (spontaneous)

Boundary reactions, extracellular region, both ways: L-glutamine; L-isoleucine; O2; L-proline; urea; inosine; uridine; adenosine; cytidine; D-glucose; D-alanine; Ca(2+); CO2; 2'-deoxyadenosine; 2'-deoxycytidine; 2'-deoxyguanosine; 2'-deoxyuridine; H2O; Fe(2+).

Subsystem: Transport, extracellular